# Porphyrin metabolism - Buchnera aphidicola APS (Acyrthosiphon pisum)
KEGG pathway buc00860
Organism: Buchnera aphidicola APS (Acyrthosiphon pisum) (Prokaryotes > Bacteria > Enterobacteria > Buchnera)
Derived from the reference map by orthology, which does not show that the pathway is active here.
Class: Metabolism > Metabolism of cofactors and vitamins

## Reactions
* Uroporphyrinogen III => Precorrin 2. 2 S-Adenosyl-L-methionine + Uroporphyrinogen III <=> 2 S-Adenosyl-L-homocysteine + Precorrin 2 (R03194, EC 2.1.1.107). Catalysed by uroporphyrin-III C-methyltransferase / precorrin-2 dehydrogenase / sirohydrochlorin ferrochelatase: cysG (BU425).
* Precorrin 2 => Sirohydrochlorin. Precorrin 2 + NAD+ <=> Sirohydrochlorin + NADH + H+ (R03947, EC 1.3.1.76). Catalysed by uroporphyrin-III C-methyltransferase / precorrin-2 dehydrogenase / sirohydrochlorin ferrochelatase: cysG.
* L-Glutamate => L-Glutamyl-tRNA(Glu). tRNA(Glu) + L-Glutamate + ATP <=> L-Glutamyl-tRNA(Glu) + Diphosphate + AMP (R05578, EC 6.1.1.17). Catalysed by glutamyl-tRNA synthetase: gltX (BU070).
* Porphobilinogen => Hydroxymethylbilane. 4 Porphobilinogen + H2O <=> Hydroxymethylbilane + 4 Ammonia (R00084, EC 2.5.1.61). Catalysed by hydroxymethylbilane synthase: hemC (BU591).
* Sirohydrochlorin => Siroheme. Siroheme + 2 H+ <=> Fe2+ + Sirohydrochlorin (R02864, EC 4.99.1.4). Catalysed by uroporphyrin-III C-methyltransferase / precorrin-2 dehydrogenase / sirohydrochlorin ferrochelatase: cysG.
* Heme => Heme O. Heme + H2O + trans,trans-Farnesyl diphosphate <=> Heme O + Diphosphate (R07411, EC 2.5.1.141). Catalysed by heme o synthase: cyoE (BU468).
